UDP-alpha-D-galactose biosynthesis in an organism or community that the file does not name
Subsystem of filtered-Reactions.tbl (DriesClose/Validation-PaRMMoSaHN), a genome-scale metabolic model of an organism or community that the file does not name. It holds 3 reactions and 1 gene.

1. UDPglucose 4-epimerase (rxn00214_c0), EC 5.1.3.2
   UDP-glucose <-> UDP-galactose  (cytosol)
   Genes: KDHFCO_11600

2. UDP-N-acetyl-D-glucosamine 4-epimerase (rxn00295_c0), EC 5.1.3.2
   UDP-N-acetylglucosamine <-> UDP-N-acetyl-D-galactosamine  (cytosol)
   Genes: KDHFCO_11600

3. dTDPglucose 4-epimerase (rxn02138_c0), EC 5.1.3.2
   dTDPglucose <-> dTDP-galactose  (cytosol)
   Genes: KDHFCO_11600